One subsystem of SRR9205972.asm1 (Gibbons-Lab/2021_microbiome_course_data), a genome-scale metabolic model of an organism or community that the file does not name: 14 reactions and 15 genes.
The model file names no subsystems; reactions are grouped by the subsystem or pathway that their identifiers have in BiGG, VMH, KEGG or MetaCyc, so a group may be only a fragment of its pathway.

- 4-Hydroxy-L-threonine <-> Glycolaldehyde + Glycine in the cytosol. 4-hydroxy-L-threonine aldolase, no gene assigned.
- L-Serine + 5,6,7,8-Tetrahydrofolate <-> Glycine + H2O + 5,10-Methylenetetrahydrofolate in the cytosol. Glycine hydroxymethyltransferase, reversible (EC 2.1.2.1), encoded by k141_65_58. Rhea 15481, 15482; KEGG R00945; MetaNetX MNXR100142.
- Acetyl-CoA + Glycine <-> L-2-Amino-3-oxobutanoate + CoA in the cytosol. Glycine C-acetyltransferase (EC 2.3.1.29, 2.3.1.37), encoded by k141_63_69. Rhea 20736, 20737; KEGG R00371; MetaNetX MNXR100313.
- (S)-2-Hydroxyglutarate + NAD+ <-> 2-Oxoglutarate + H+ + NADH in the cytosol. (S)-alpha-hydroxyglutarate dehydrogenase (EC 1.1.1.272, 1.1.1.399), encoded by k141_3_41. MetaNetX MNXR95630.
- NADP+ + D-Serine <-> 2-Aminomalonate semialdehyde + H+ + NADPH in the cytosol. D-serine dehydrogenase, encoded by k141_69_165. Rhea 30107, 30108; MetaNetX MNXR97797.
- NADP+ + L-Serine <-> 2-Aminomalonate semialdehyde + H+ + NADPH in the cytosol. L-serine dehydrogenase (EC 1.1.1.276), encoded by k141_69_165. Rhea 21596, 21597; KEGG R06126; MetaNetX MNXR101242.
- L-Aspartate 4-semialdehyde + H+ + NADH -> L-Homoserine + NAD+ in the cytosol. Homoserine dehydrogenase  NADH   irreversible (EC 1.1.1.3), encoded by k141_53_127. Rhea 15757, 15758; KEGG R01773; MetaNetX MNXR100735.
- 3-Phospho-D-glycerate + NAD+ -> 3-Phosphohydroxypyruvate + H+ + NADH in the cytosol. Phosphoglycerate dehydrogenase (EC 1.1.1.95), encoded by k141_3_41 or k141_46_55 or k141_53_116 or k141_53_158. Rhea 12641, 12642; KEGG R01513; MetaNetX MNXR102527.
- 3-Phosphohydroxypyruvate + L-Glutamate -> 2-Oxoglutarate + O-Phospho-L-serine in the cytosol. Phosphoserine transaminase (EC 2.6.1.52), encoded by k141_53_159. Rhea 14329, 14330; KEGG R04173; MetaNetX MNXR103225.
- H2O + O-Phospho-L-serine -> Phosphate + L-Serine in the cytosol. Phosphoserine phosphatase (L-serine) (EC 3.1.3.3), encoded by k141_53_217. Rhea 21208, 21209; KEGG R00582; MetaNetX MNXR103260.
- L-Serine -> Ammonium + Pyruvate in the cytosol. L-serine deaminase (EC 4.3.1.15, 4.3.1.17, 4.3.1.19), encoded by k141_3_64 or k141_5_354. Rhea 19169, 19170; KEGG R00220, R00223; MetaNetX MNXR104339.
- H2O + O-Phospho-L-serine -> Phosphate + L-Serine in the periplasm. Phospho-L-serine phosphatase (periplasmic) (EC 3.1.3.3), encoded by k141_32_146. Rhea 21208, 21209; KEGG R00582; MetaNetX MNXR103260.
- D-Serine -> Ammonium + Pyruvate in the cytosol. D-serine deaminase (EC 4.3.1.18), encoded by k141_3_64. Rhea 13977, 13978; KEGG R00221; MetaNetX MNXR104338.
- NAD+ + L-Threonine -> L-2-Amino-3-oxobutanoate + H+ + NADH in the cytosol. L-threonine dehydrogenase (EC 1.1.1.103), encoded by k141_59_27 or k141_5_165. Rhea 13161, 13162; KEGG R01465; MetaNetX MNXR103402.

Genes: k141_3_41, k141_69_165, k141_65_58, k141_63_69, k141_53_127, k141_46_55, k141_53_116, k141_53_158, k141_53_159, k141_53_217, k141_32_146, k141_3_64, k141_5_354, k141_59_27, k141_5_165

Subsystem: Glycine and Serine Metabolism